One subsystem of ecModel_batch (SysBioChalmers/EnzymeConstrained_humanModels), a genome-scale metabolic model of Homo sapiens: 19 reactions and 7 genes.

1. (No1)
   arachidonate [endoplasmic reticulum] + H+ [endoplasmic reticulum] + NADPH [endoplasmic reticulum] + O2 [endoplasmic reticulum] + 2.1786e-05 prot_Q9HCS2 [extracellular] => 10-HETE [endoplasmic reticulum] + H2O [endoplasmic reticulum] + NADP+ [endoplasmic reticulum]
   Genes: CYP4F12

2. HMR_8549
   H2O + leukotriene F4 => glutamate + leukotriene E4  (cytosol)

3. (reversible)
   glutamate + leukotriene E4 => H2O + leukotriene F4  (cytosol)

4. (No1)
   (13E)-11alpha-hydroxy-9,15-dioxoprost-13-enoate [cytosol] + H+ [cytosol] + NADPH [cytosol] + 1.5518e-06 prot_P16152 [extracellular] => NADP+ [cytosol] + prostaglandin E1 [cytosol]
   Genes: CBR1

5. (reversible) (No1)
   NADP+ [cytosol] + prostaglandin E1 [cytosol] + 1.1431e-06 prot_P16152 [extracellular] => (13E)-11alpha-hydroxy-9,15-dioxoprost-13-enoate [cytosol] + H+ [cytosol] + NADPH [cytosol]
   Genes: CBR1

6. (arm)
   H2O + leukotriene C4 => pmet_HMR_8548  (endoplasmic reticulum)
   Genes: GGT5 or GGT1 or GGT7

7. (No1)
   2.4155e-07 prot_P36269 [extracellular] + pmet_HMR_8548 [endoplasmic reticulum] => glutamate [endoplasmic reticulum] + LTD4 [endoplasmic reticulum]
   Genes: GGT5

8. (reversible) (arm)
   glutamate + LTD4 => pmet_HMR_8548_REV  (endoplasmic reticulum)
   Genes: GGT5 or GGT1 or GGT7

9. (reversible) (No1)
   2.4155e-07 prot_P36269 [extracellular] + pmet_HMR_8548_REV [endoplasmic reticulum] => H2O [endoplasmic reticulum] + leukotriene C4 [endoplasmic reticulum]
   Genes: GGT5

10. (reversible) (No2)
   2.4155e-07 prot_P19440 [extracellular] + pmet_HMR_8548_REV [endoplasmic reticulum] => H2O [endoplasmic reticulum] + leukotriene C4 [endoplasmic reticulum]
   Genes: GGT1

11. (reversible) (No3)
   2.4155e-07 prot_Q9UJ14 [extracellular] + pmet_HMR_8548_REV [endoplasmic reticulum] => H2O [endoplasmic reticulum] + leukotriene C4 [endoplasmic reticulum]
   Genes: GGT7

12. (No2)
   2.4155e-07 prot_P19440 [extracellular] + pmet_HMR_8548 [endoplasmic reticulum] => glutamate [endoplasmic reticulum] + LTD4 [endoplasmic reticulum]
   Genes: GGT1

13. (No3)
   2.4155e-07 prot_Q9UJ14 [extracellular] + pmet_HMR_8548 [endoplasmic reticulum] => glutamate [endoplasmic reticulum] + LTD4 [endoplasmic reticulum]
   Genes: GGT7

14. (arm)
   prostaglandin E2 => pmet_HMR_8560  (endoplasmic reticulum)
   Genes: PTGES3 or PTGES2

15. (No1)
   3.7037e-06 prot_Q15185 [extracellular] + pmet_HMR_8560 [endoplasmic reticulum] => prostaglandin H2 [endoplasmic reticulum]
   Genes: PTGES3

16. (reversible) (arm)
   prostaglandin H2 => pmet_HMR_8560_REV  (endoplasmic reticulum)
   Genes: PTGES3 or PTGES2

17. (reversible) (No1)
   5.5556e-06 prot_Q15185 [extracellular] + pmet_HMR_8560_REV [endoplasmic reticulum] => prostaglandin E2 [endoplasmic reticulum]
   Genes: PTGES3

18. (reversible) (No2)
   5.5556e-06 prot_Q9H7Z7 [extracellular] + pmet_HMR_8560_REV [endoplasmic reticulum] => prostaglandin E2 [endoplasmic reticulum]
   Genes: PTGES2

19. (No2)
   3.7037e-06 prot_Q9H7Z7 [extracellular] + pmet_HMR_8560 [endoplasmic reticulum] => prostaglandin H2 [endoplasmic reticulum]
   Genes: PTGES2

Genes: CBR1, GGT5, GGT1, GGT7, CYP4F12, PTGES3, PTGES2

Subsystem: Eicosanoid metabolism